Vitamin B6 metabolism in Bifidobacterium animalis subsp. lactis (strain V9)
Subsystem of Path2Models BMID000000140415, a genome-scale metabolic model of Bifidobacterium animalis subsp. lactis (strain V9). It holds 9 reactions and 5 genes.
The model assigns no subsystems; reactions are grouped by the KEGG pathway of their KEGG reaction, so a group may be only a fragment of its pathway. Arrows are two-way because the pipeline did not curate directions.

1. ATP:pyridoxal 5'-phosphotransferase, EC 2.7.1.35
   H(+) + pyridoxamine 5'-phosphate(1-) + ADP <=> ATP + pyridoxaminium(1+)  (intracellular)
   Genes: BalV_1026
   KEGG R02493

2. pyridoxamine-5'-phosphate phosphohydrolase, EC 3.1.3.74
   H2O + pyridoxamine 5'-phosphate(1-) <=> pyridoxaminium(1+) + phosphate  (intracellular)
   Genes: BalV_1026
   KEGG R02494

3. ATP:pyridoxine 5'-phosphotransferase, EC 2.7.1.-, 2.7.1.35
   H(+) + pyridoxine 5'-phosphate(2-) + ADP <=> ATP + pyridoxine  (intracellular)
   Genes: BalV_1026
   KEGG R01909

4. pyridoxine-5'-phosphate phosphohydrolase, EC 3.1.3.74
   H2O + pyridoxine 5'-phosphate(2-) <=> pyridoxine + phosphate  (intracellular)
   Genes: BalV_1026
   KEGG R01911

5. O-Phospho-4-hydroxy-L-threonine phospho-lyase (adding water), EC 4.2.3.1
   H2O + 4-(phosphonooxy)-L-threonine <=> 4-hydroxy-L-threonine + phosphate  (intracellular)
   Genes: BalV_0715
   KEGG R05086

6. O-Phospho-4-hydroxy-L-threonine:2-oxoglutarate aminotransferase, EC 2.6.1.52
   2-oxoglutarate + 4-(phosphonooxy)-L-threonine <=> (R)-3-hydroxy-2-oxo-4-(phosphonatoooxy)butanoate + L-glutamate  (intracellular)
   Genes: BalV_0433
   KEGG R05085

7. Pyridoxal 5-phosphate synthase, EC 4.3.3.6
   H(+) + pyridoxal 5'-phosphate + 3 H2O + L-glutamate + phosphate <=> D-ribulose 5-phosphate(2-) + L-glutamine zwitterion + D-glyceraldehyde 3-phosphate  (intracellular)
   Genes: BalV_1355 or BalV_1354
   KEGG R07456

8. ATP:pyridoxal 5'-phosphotransferase, EC 2.7.1.35
   H(+) + pyridoxal 5'-phosphate + ADP <=> ATP + pyridoxal  (intracellular)
   Genes: BalV_1026
   KEGG R00174

9. pyridoxal-5'-phosphate phosphohydrolase, EC 3.1.3.74
   pyridoxal + phosphate <=> pyridoxal 5'-phosphate + H2O  (intracellular)
   Genes: BalV_1026
   KEGG R00173

Genes: BalV_1355, BalV_1354, BalV_1026, BalV_0715, BalV_0433